Pentose phosphate pathway in Streptococcus mutans TCI 30
Subsystem of AGORA2 Streptococcus mutans TCI 30, a genome-scale metabolic model of Streptococcus mutans TCI 30, version 2.01. It holds 14 reactions and 19 genes.

- Sedoheptulose + ATP ⇌ Sedoheptulose 1-phosphate + ADP + H+ in the cytosol. ATP:Sedoheptulose 1-Phosphotransferase (EC 2.7.1.3), encoded by KCK_RS0105110. KEGG R03819.
- alpha-D-Ribose 1-phosphate ⇌ alpha-D-Ribose 5-phosphate in the cytosol. Phosphopentomutase (EC 5.4.2.-, 5.4.2.2, 5.4.2.7), encoded by WP_002263210.1 or KCK_RS0105565. MetaNetX MNXR103115.
- ATP + alpha-D-Ribose 5-phosphate ⇌ AMP + H+ + 5-Phospho-alpha-D-ribose 1-diphosphate in the cytosol. Phosphoribosylpyrophosphate Synthetase (EC 2.7.6.1), encoded by KCK_RS0100140 or KCK_RS0104745. MetaNetX MNXR103215.
- alpha-D-Ribose 5-phosphate ⇌ D-ribulose 5-phosphate(2-) in the cytosol. Ribose-5-Phosphate Isomerase (EC 5.3.1.6), encoded by KCK_RS0105570 or WP_002284292.1. MetaNetX MNXR104084.
- D-ribulose 5-phosphate(2-) ⇌ D-xylulose 5-phosphate(2-) in the cytosol. Ribulose 5-Phosphate 3-Epimerase (EC 5.1.3.1), encoded by (WP_002270334.1 or KCK_RS0101570) or (WP_002267185.1 or KCK_RS0106500). KEGG R01529; MetaNetX MNXR104083.
- alpha-D-Ribose 5-phosphate + D-xylulose 5-phosphate(2-) ⇌ Glyceraldehyde 3-phosphate + Sedoheptulose 7-phosphate in the cytosol. Transketolase (EC 2.2.1.1), encoded by KCK_RS0101275 or WP_002274399.1. MetaNetX MNXR104868.
- 2-deoxy-D-ribose 5-phosphate(2-) ⇌ Acetaldehyde + Glyceraldehyde 3-phosphate in the cytosol. 2-Deoxy-D-ribose-5-phosphate acetaldehyde-lyase (EC 4.1.2.4), encoded by KCK_RS0105095. MetaNetX MNXR50871.
- Glyceraldehyde 3-phosphate + Sedoheptulose 7-phosphate ⇌ D-Erythrose 4-phosphate + D-Fructose 6-phosphate in the cytosol. Transaldolase (EC 2.2.1.2), encoded by KCK_RS0102210 or (I6L88_RS07820 [WP_002262762.1] or WP_002267740.1). KEGG R01827; MetaNetX MNXR104715.
- Sedoheptulose 1,7-bisphosphate ⇌ Dihydroxyacetone phosphate + D-Erythrose 4-phosphate in the cytosol. Sedoheptulose 1,7-bisphosphate D-glyceraldehyde-3-phosphate-lyase (EC 4.1.2.13), encoded by KCK_RS0100455. MetaNetX MNXR2186.
- D-Erythrose 4-phosphate + D-xylulose 5-phosphate(2-) ⇌ D-Fructose 6-phosphate + Glyceraldehyde 3-phosphate in the cytosol. Transketolase (EC 2.2.1.1), encoded by WP_002274399.1 or KCK_RS0101275. KEGG R01830; MetaNetX MNXR104869.
- ATP + Sedoheptulose 7-phosphate → ADP + H+ + Sedoheptulose 1,7-bisphosphate in the cytosol. ATPSedoheptulose 7-phosphate 1-phosphotransferase (EC 2.7.1.11), encoded by KCK_RS0105380. MetaNetX MNXR4174.
- NAD+ + xylitol ⇌ H+ + NADH + D-xylulose in the cytosol. Xylitol Dehydrogenase (D-Xyulose-Forming) (EC 1.1.1.9), no gene assigned. MetaNetX MNXR84426.
- ATP + D-xylulose → ADP + H+ + D-xylulose 5-phosphate(2-) in the cytosol. Xylulokinase (EC 2.7.1.17), no gene assigned. KEGG R01639; MetaNetX MNXR105255.
- 2-Deoxy-D-ribose 1-phosphate ⇌ 2-deoxy-D-ribose 5-phosphate(2-) in the cytosol. 2-Deoxy-D-Ribose 1-Phosphate 1, 5-Phosphomutase Ec:5.4.2.7, encoded by WP_002263210.1 or KCK_RS0105565. MetaNetX MNXR4396.